A KEGG organism pathway
Organism: Salmonella enterica subsp. enterica serovar Bareilly (Prokaryotes > Bacteria > Enterobacteria > Salmonella)
The steps and any description are KEGG's general ones. This genome's genes are matched to them by orthology.

## Reactions
  3-Hydroxyanthranilate => Cinnavalininate. 2 3-Hydroxyanthranilate + 4 Oxygen <=> Cinnavalininate + 2 Superoxide + 2 Hydrogen peroxide + 2 H+ (R02670, EC 1.11.1.21, 1.11.1.6). Catalysed by catalase: katE (SEEB0189_012940); catalase-peroxidase: SEEB0189_021805.
  Indolepyruvate => Indole-3-acetaldehyde. Indolepyruvate <=> Indole-3-acetaldehyde + CO2 (R01974, EC 4.1.1.74). Catalysed by indolepyruvate decarboxylase: SEEB0189_007540.
  2-Oxoadipate => Glutaryl-CoA. 2-Oxoadipate + CoA + NAD+ <=> Glutaryl-CoA + CO2 + NADH + H+ (R01933, EC 1.2.1.-). Catalysed by dihydrolipoyl dehydrogenase: SEEB0189_018610; 2-oxoglutarate dehydrogenase E2 component (dihydrolipoamide succinyltransferase): SEEB0189_015665.
  Crotonoyl-CoA => (S)-3-Hydroxybutanoyl-CoA. (S)-3-Hydroxybutanoyl-CoA <=> Crotonoyl-CoA + H2O (R03026, EC 4.2.1.17). Catalysed by 3-hydroxyacyl-CoA dehydrogenase / enoyl-CoA hydratase / 3-hydroxybutyryl-CoA epimerase: fadJ (SEEB0189_007630); 3-hydroxyacyl-CoA dehydrogenase / enoyl-CoA hydratase / 3-hydroxybutyryl-CoA epimerase / enoyl-CoA isomerase: fadB (SEEB0189_022430).
  (S)-3-Hydroxybutanoyl-CoA => Acetoacetyl-CoA. (S)-3-Hydroxybutanoyl-CoA + NAD+ <=> Acetoacetyl-CoA + NADH + H+ (R01975, EC 1.1.1.35). Catalysed by 3-hydroxyacyl-CoA dehydrogenase / enoyl-CoA hydratase / 3-hydroxybutyryl-CoA epimerase: fadJ; 3-hydroxyacyl-CoA dehydrogenase / enoyl-CoA hydratase / 3-hydroxybutyryl-CoA epimerase / enoyl-CoA isomerase: fadB.
  Acetoacetyl-CoA => Acetyl-CoA. 2 Acetyl-CoA <=> CoA + Acetoacetyl-CoA (R00238, EC 2.3.1.9). Catalysed by acetyl-CoA C-acetyltransferase: SEEB0189_005025.

Name of this pathway: Tryptophan metabolism - Salmonella enterica subsp. enterica serovar Bareilly
KEGG pathway seeb00380
Class: Metabolism > Amino acid metabolism
